Ribosome - Streptococcus sp. KHUD_010
KEGG pathway stkh03010
Organism: Streptococcus sp. KHUD_010 (Prokaryotes > Bacteria > Bacilli > Streptococcus)
The steps and any description are KEGG's general ones. This genome's genes are matched to them by orthology.
Only part of this genome's gene assignments is listed here.
Class: Genetic Information Processing > Translation

Genes:
rplK (ABKA15_06515): large subunit ribosomal protein L11 [K02867]
rplM (ABKA15_01825): 50S ribosomal protein L13 [K02871]
rplN (ABKA15_00745): large subunit ribosomal protein L14 [K02874]
rplP (ABKA15_00730): large subunit ribosomal protein L16 [K02878]
rplR (ABKA15_00775): large subunit ribosomal protein L18 [K02881]
rplX (ABKA15_00750): large subunit ribosomal protein L24 [K02895]
rpmB (ABKA15_07625): large subunit ribosomal protein L28 [K02902]
rplC (ABKA15_00695): large subunit ribosomal protein L3 [K02906]
rpmG (ABKA15_00375): large subunit ribosomal protein L33 [K02913]
rpmG (ABKA15_04695): large subunit ribosomal protein L33 [K02913]
rpmG (ABKA15_08680): large subunit ribosomal protein L33 [K02913]
rpmJ (ABKA15_00810): large subunit ribosomal protein L36 [K02919]
rplI (ABKA15_00180): large subunit ribosomal protein L9 [K02939]
rpsA (ABKA15_04130): small subunit ribosomal protein S1 [K02945]
rpsL (ABKA15_01060): small subunit ribosomal protein S12 [K02950]
rpsR (ABKA15_08030): small subunit ribosomal protein S18 [K02963]
rpsS (ABKA15_00715): small subunit ribosomal protein S19 [K02965]
rpsB (ABKA15_00840): small subunit ribosomal protein S2 [K02967]
rpsU (ABKA15_04480): small subunit ribosomal protein S21 [K02970]
rpsD (ABKA15_00205): small subunit ribosomal protein S4 [K02986]
rpsF (ABKA15_08040): small subunit ribosomal protein S6 [K02990]
rpsG (ABKA15_01065): small subunit ribosomal protein S7 [K02992]
rpsH (ABKA15_00765): small subunit ribosomal protein S8 [K02994]
rpsI (ABKA15_01830): small subunit ribosomal protein S9 [K02996]
